Path2Models BMID000000142048: Phenylalanine metabolism
Organism: Haemophilus influenzae (strain PittEE)
5 reactions and 6 genes.
The model assigns no subsystems; reactions are grouped by the KEGG pathway of their KEGG reaction, so a group may be only a fragment of its pathway. Arrows are two-way because the pipeline did not curate directions.

1. L-Phenylalanine:2-oxoglutarate aminotransferase (MNXR32168_i), EC 2.6.1.1, 2.6.1.24, 2.6.1.42, 2.6.1.5, 2.6.1.57, 2.6.1.58, 2.6.1.60, 2.6.1.7, 2.6.1.9
   2-oxoglutarate + L-phenylalanine <=> keto-phenylpyruvate + L-glutamate  (intracellular)
   Genes: CGSHiEE_00640 or CGSHiEE_05750 or MetaCyc_GJDD_1211_MONOMER or MetaCyc_GJDD_308_MONOMER or MetaCyc_GJDD_1075_MONOMER or MetaCyc_GJDD_1077_MONOMER

2. L-phenylalanine:NAD+ oxidoreductase (deaminating) (MNXR7121_i), EC 1.4.1.20, 1.4.1.9
   H2O + NAD(+) + L-phenylalanine <=> H(+) + NADH(2-) + NH4(+) + keto-phenylpyruvate  (intracellular)
   Genes: CGSHiEE_00640 or CGSHiEE_05750

3. acetaldehyde:NAD+ oxidoreductase (CoA-acetylating) (MNXR353_i), EC 1.2.1.10
   H(+) + NADH(2-) + acetyl-CoA(4-) <=> CoA + acetaldehyde + NAD(+)  (intracellular)

4. L-Phenylalanine:oxygen oxidoreductase (deaminating) (MNXR10200_i), EC 1.4.3.2
   H2O + dioxygen + L-phenylalanine <=> NH4(+) + keto-phenylpyruvate + hydrogen peroxide  (intracellular)
   Genes: CGSHiEE_00640 or CGSHiEE_05750

5. L-phenylalanine:pyruvate aminotransferase (MNXR8072_i), EC 2.6.1.58
   pyruvate + L-phenylalanine <=> keto-phenylpyruvate + L-alanine zwitterion  (intracellular)
   Genes: CGSHiEE_00640 or CGSHiEE_05750

Genes: CGSHiEE_00640, CGSHiEE_05750, MetaCyc_GJDD_1211_MONOMER, MetaCyc_GJDD_308_MONOMER, MetaCyc_GJDD_1075_MONOMER, MetaCyc_GJDD_1077_MONOMER